# Sulfur Metabolism (Ethanesulfonate) (SMP0436689)

Organism: Akkermansia muciniphila ATCC BAA-835
Category: Metabolite Pathway / Metabolic
Propagated by homology from SMP0000942

## Description
The sulfur metabolism pathway starts in three possible ways. The first is the uptake of sulfate through an active transport reaction via a sulfate transport system containing an ATP-binding protein which hydrolyses ATP. Sulfate is converted by the sulfate adenylyltransferase enzymatic complex to adenosine phosphosulfate through the addition of adenine from a molecule of ATP, along with one phosphate group. Adenosine phosphosulfate is further converted to phoaphoadenosine phosphosulfate through an ATP hydrolysis and dehydrogenation reaction by the adenylyl-sulfate kinase. Phoaphoadenosine phosphosulfate is finally dehydrogenated and converted to sulfite by phosphoadenosine phosphosulfate reductase. This reaction requires magnesium, and adenosine 3',5'-diphosphate is the bi-product. A thioredoxin is also oxidized. Sulfite can also be produced from the dehydrogenation of cyanide along with the conversion of thiosulfate to thiocyanate by the thiosulfate sulfurtransferase enzymatic complex. Sulfite next undergoes a series of reactions that lead to the production of pyruvic acid, which is a precursor for pathways such as gluconeogenesis. The first reaction in this series is the conversion of sulfite to hydrogen sulfide through hygrogenation and the deoxygenation of sulfite to form a water molecule. The reaction is catalyzed by the sulfite reductase [NADPH] flavoprotein alpha and beta components. Siroheme, 4Fe-4S, flavin mononucleotide, and FAD function as cofactors or prosthetic groups. Hydrogen sulfide next undergoes dehydrogenation in a reversible reaction to form L-Cysteine and acetic acid, via the cysteine synthase complex and the coenzyme pyridoxal 5'-phosphate. L-Cysteine is dehydrogenated and converted to 2-aminoacrylic acid (a bronsted acid) and hydrogen sulfide(which may be reused) by a larger enzymatic complex composed of cysteine synthase A/B, protein malY, cystathionine-β-lyase, and tryptophanase, along with the coenzyme pyridoxal 5'-phosphate. 2-aminoacrylic acid isomerizes to 2-iminopropanoate, which along with a water molecule and a hydrogen ion is lastly converted to pyruvic acid and ammonium in a spontaneous fashion. The second possible initial starting point for sulfur metabolism is the import of taurine(an alternate sulfur source) into the cytoplasm via the taurine ABC transporter complex. Taurine, oxoglutaric acid, and oxygen are converted to sulfite by the alpha-ketoglutarate-dependent taurine dioxygenase. Carbon dioxide, succinic acid, and aminoacetaldehyde are bi-products of this reaction. Sulfite next enters pyruvic acid synthesis as already described. The third variant of sulfur metabolism starts with the import of an alkyl sulfate, in this case 1-butanesulfonate, into the cytoplasm via an aliphatic sulfonate ABC transporter complex which hydrolyses ATP. 1-butanesulfonate is dehydrogenated and along with oxygen is converted to sulfite and betaine aldehyde by the FMNH2-dependent alkanesulfonate monooxygenase enzyme. Water and flavin mononucleotide(which is used in a subsequent reaction as a prosthetic group) are also produced. Sulfite is next converted to pyruvic acid by the process already described.